A KEGG organism pathway
Organism: Agrobacterium vitis VAR03-1 (Prokaryotes > Bacteria > Alphaproteobacteria > Agrobacterium)
The steps and any description are KEGG's general ones. This genome's genes are matched to them by orthology.
Only part of this genome's gene assignments is listed here.

Genes:
mraY (RvVAR031_24230): phospho-N-acetylmuramoyl-pentapeptide-transferase [K01000; EC 2.7.8.13]
alr (RvVAR031_14600): alanine racemase, biosynthetic [K01775; EC 5.1.1.1]
dadB (RvVAR031_35140): alanine racemase, catabolic [K01775; EC 5.1.1.1]
ddl (RvVAR031_24150): D-alanine--D-alanine ligase [K01921; EC 6.3.2.4]
murF (RvVAR031_24240): UDP-N-acetylmuramoyl-tripeptide--D-alanyl-D-alanine ligase [K01929; EC 6.3.2.10]
murG (RvVAR031_24200): UDP-N-acetylglucosamine--N-acetylmuramyl-(pentapeptide) pyrophosphoryl-undecaprenol N-acetylglucosamine transferase [K02563; EC 2.4.1.227]

Name of this pathway: Vancomycin resistance - Agrobacterium vitis VAR03-1
KEGG pathway avf01502
Class: Human Diseases > Drug resistance: antimicrobial
